nicotine degradation I (pyridine pathway) in an organism or community that the file does not name
Subsystem of GCA_013009555.1 (dienerlab/2026_strain_course), a genome-scale metabolic model of an organism or community that the file does not name. It holds 4 reactions and 2 genes.

reaction | equation | compartment | EC | gene rule | PMID
2-Oxoglutaramate amidohydrolase | H2O + 2-Oxoglutaramate → 2-Oxoglutarate + NH3 | cytosol | 3.5.1.3, 3.5.1.111 | CP046176_1_955 | -
2-Oxosuccinamate amidohydrolase | H2O + 2-Oxosuccinamate → NH3 + Oxaloacetate | cytosol | 3.5.1.3, 3.5.1.111 | CP046176_1_955 | -
Succinate-semialdehyde:NADP+ oxidoreductase | H2O + NADP + 4-Oxobutanoate → 2 H+ + NADPH + Succinate | cytosol | 1.2.1.16 | CP046176_1_517 | -
Monoamide of a dicarboxylic acid amidohydrolase | H2O + Monoamide of a dicarboxylic acid ⇌ NH3 + Dicarboxylate | cytosol | 3.5.1.3, 3.5.1.111 | CP046176_1_955 | -